Genome-scale model of Yarrowia lipolytica W29 (yhong075-sketch/iyali26_gem): Thioredoxin
Organism: Yarrowia lipolytica
3 reactions and 5 genes.

reaction | equation | compartment | EC | gene rule | PMID
hydrogen peroxide reductase (thioredoxin) | hydrogen peroxide + TRX1 → 2 H2O + TRX1-disulphide | cytoplasm | 1.11.1.24 | YALI1_B19932g and YALI1_F02309g | -
hydrogen peroxide reductase (thioredoxin) | hydrogen peroxide + TRX1 → 2 H2O + TRX1-disulphide | mitochondria | 1.11.1.16, 1.11.1.15 | (YALI1_F11583g and YALI1_F02309g) or YALI1_E27791g | -
hydrogen peroxide reductase (thioredoxin) | hydrogen peroxide + TRX1 → 2 H2O + TRX1-disulphide | peroxisome | 1.11.1.16, 1.11.1.15 | COBRAProtein432 and YALI1_F02309g | -

Genes: YALI1_B19932g, YALI1_F02309g, YALI1_F11583g, YALI1_E27791g, COBRAProtein432